SR_RA_Cellulose (itsamit/BovineGut): Cyanoamino acid metabolism
Organism: an organism or community that the file does not name
4 reactions and 6 genes.
The model file names no subsystems; reactions are grouped by the subsystem or pathway that their identifiers have in BiGG, VMH, KEGG or MetaCyc, so a group may be only a fragment of its pathway.

1. formamide hydro lyase cyanide forming, EC 2.7.1.59, 4.2.1.66, 5.1.3.8
   Formamide ⇌ HCN + H2O  (c0sr)
   Genes: fig|6666666.1104745.peg.2250 or fig|6666666.1104745.peg.451 or fig|6666666.1104745.peg.452

2. (Z)-phenylacetaldehyde-oxime hydro-lyase, EC 4.99.1.7
   (Z)-Phenylacetaldehyde oxime ⇌ Benzyl cyanide + H2O  (c0sr)
   Genes: fig|6666666.1104745.peg.2656

3. formamide hydro lyase cyanide forming, EC 2.7.1.59, 4.2.1.66, 5.1.3.8
   Formamide ⇌ HCN + H2O  (c0ra)
   Genes: fig|6666666.1104744.peg.2349

4. (Z)-phenylacetaldehyde-oxime hydro-lyase, EC 4.99.1.7
   (Z)-Phenylacetaldehyde oxime ⇌ Benzyl cyanide + H2O  (c0ra)
   Genes: fig|6666666.1104744.peg.257

Genes: fig|6666666.1104745.peg.2250, fig|6666666.1104745.peg.451, fig|6666666.1104745.peg.452, fig|6666666.1104745.peg.2656, fig|6666666.1104744.peg.2349, fig|6666666.1104744.peg.257